AGORA 1.03 Bifidobacterium animalis lactis AD011: Propanoate metabolism
Organism: Bifidobacterium animalis lactis AD011
3 reactions and 3 genes.

1. 2-Oxobutanoate formate lyase, EC 2.3.1, 2.3.1.54
   2-Oxobutanoate + CoA => Formate + Propanoyl-CoA  (cytosol)
   Genes: 442563.3.peg.1008

2. Phosphate acetyltransferase, EC 2.3.1.222, 2.3.1.8
   phosphate + Propanoyl-CoA => CoA + Propanoyl phosphate  (cytosol)
   Genes: 442563.3.peg.1551

3. Propionate kinase, EC 2.7.2.15
   ADP + Propanoyl phosphate <=> ATP + propionate  (cytosol)
   Genes: 442563.3.peg.1552